Phosphatidylethanolamine Biosynthesis PE(20:0/6 keto-PGF1alpha) (SMP0127363, PW128982)

Organism: Homo sapiens
Category: Metabolic

Description
Phosphatidylethanolamines (PE) are a class of phospholipids that incorporate a phosphoric acid headgroup into a diacylglycerol backbone. They are the second most abundant phospholipid in eukaryotic cell membranes, and contrary to phosphatidylcholine, it is concentrated with phosphatidylserine in the cell membrane's inner leaflet. In Homo sapiens, there exist two phosphatidylethanolamine biosynthesis pathways. In the visualization, all enzymes that are dark green in colour are membrane-localized. The first pathway synthesizes phosphatidylethanolamine from ethanolamine via the Kennedy pathway. First, the cytosol-localized enzyme choline/ethanolamine kinase catalyzes the conversion of choline into phosphocholine. Second, choline-phosphate cytidylyltransferase, localized to the endoplasmic reticulum membrane, catalyzes the conversion of phosphocholine to CDP-choline. Last, choline/ethanolaminephosphotransferase catalyzes phosphatidylcholine biosynthesis from CDP-choline. It requires either magnesium or manganese ions as cofactors. Phosphatidylethanolamine is also synthesized from phosphatidylserine at the mitochondrial inner membrane by phosphatidylserine decarboxylase. Phosphatidylserine, itself, is synthesized using a base-exchange reaction with phosphatidylcholine. This reaction is catalyzed by phosphatidylserine synthase which is located in the endoplasmic reticulum membrane.

Reactions among these elements
1. Ethanolamine + Adenosine triphosphate => O-Phosphoethanolamine + Adenosine diphosphate + Hydrogen Ion; enzyme: Choline/ethanolamine kinase (CHKA)
2. Cytidine triphosphate + O-Phosphoethanolamine => Pyrophosphate + CDP-ethanolamine; enzyme: Ethanolamine-phosphate cytidylyltransferase (PCYT2)

Proteins
Choline/ethanolamine kinase (CHKB, Q9Y259); Ethanolamine-phosphate cytidylyltransferase (PCYT2, Q99447); PhosphatidylSerine SYnthase; Choline/EthanolaminePhosphoTransferase

Genes in the diagram
CHKA, PTDSS1, PISD, CEPT1

Metabolites
Adenosine diphosphate; Adenosine triphosphate; Carbon dioxide; CDP-ethanolamine; Choline; Cytidine monophosphate; Cytidine triphosphate; Ethanolamine; Hydrogen Ion; L-Serine; O-Phosphoethanolamine; Phosphatidylcholine; Pyrophosphate

References
PMID 22791820, PMID 10893425, PMID 19915674, PMID 1618328, PMID 16554811, PMID 15489334, PMID 9083101, PMID 14702039